Ascorbate and aldarate metabolism in Pseudomonas fluorescens SBW25
Subsystem of AGORA2 Pseudomonas fluorescens SBW25, a genome-scale metabolic model of Pseudomonas fluorescens SBW25, version 2.01. It holds 6 reactions and 6 genes.
Reactions are grouped by the subsystem they have in other AGORA2 strains.

1. L-Arabinono-1,4-lactone lactonohydrolase (AB14LACH), EC 3.1.1.15
   L-Arabinono-1,4-lactone + H2O <-> L-Arabinonate + H+  (cytoplasm)
   Genes: PFLU_RS11645

2. L-Arabinonate hydro-lyase (ARABTH), EC 4.2.1.25
   L-Arabinonate <-> 2-Dehydro-3-deoxy-L-pentonate + H2O  (cytoplasm)
   Genes: PFLU_RS11625

3. galactarate dehydratase (GALCTD), EC 4.2.1.42
   D-Galactarate -> 5-Dehydro-4-deoxy-D-glucarate + H2O  (cytoplasm)
   Genes: PFLU_RS04250

4. 5-Dehydro-4-deoxy-D-glucarate hydro-lyase (decarboxylating), irreversible (D4DGCDi)
   5-Dehydro-4-deoxy-D-glucarate + H+ -> 2,5-Dioxopentanoate + CO2 + H2O  (cytoplasm)
   Genes: PFLU_RS04235 or PFLU_RS11220

5. glucarate dehydratase (GLCRD), EC 4.2.1.40
   D-glucarate(2-) -> 5-Dehydro-4-deoxy-D-glucarate + H2O  (cytoplasm)
   Genes: PFLU_RS20930

6. D-glucarate hydro-lyase (GLCRHL), EC 4.2.1.40
   D-glucarate(2-) -> 2-Dehydro-3-deoxy-D-glucarate + H2O  (cytoplasm)
   Genes: PFLU_RS20930

Genes: PFLU_RS11645, PFLU_RS11625, PFLU_RS04235, PFLU_RS11220, PFLU_RS04250, PFLU_RS20930